Organism: Mus musculus
Category: Metabolic
Propagated by homology from PW036949

## Reactions and transport
1. NADH + Dihydroxyacetone phosphate + Hydrogen Ion => NAD + Glycerol 3-phosphate; enzyme: Glycerol-3-phosphate dehydrogenase [NAD(+)], cytoplasmic (Gpd1)
2. Docosanoyl-CoA + Glycerol 3-phosphate => Coenzyme A + LPA(22:0/0:0); enzyme: Glycerol-3-phosphate acyltransferase 1, mitochondrial (Gpam)
3. Transport: LPA(22:0/0:0) [Mitochondrial Outer Membrane] => LPA(22:0/0:0) [Endoplasmic Reticulum Membrane]
4. Tridecanoyl-CoA + LPA(22:0/0:0) => Coenzyme A + PA(22:0/13:0); enzyme: 1-acyl-sn-glycerol-3-phosphate acyltransferase beta (Agpat2)
5. PA(22:0/13:0) + Water => Phosphate + DG(22:0/13:0/0:0); enzyme: Phosphatidate phosphatase LPIN1 (Lpin1)
6. Anteisoheptadecanoyl-CoA + DG(22:0/13:0/0:0) => Coenzyme A + TG(22:0/13:0/a-17:0); enzyme: Diacylglycerol O-acyltransferase 1 (Dgat1)

## Linked pathways
Glycolysis via Dihydroxyacetone phosphate

## Proteins
Diacylglycerol O-acyltransferase 1 (Dgat1, Q9Z2A7); Glycerol-3-phosphate acyltransferase 1, mitochondrial (Gpam, Q61586); Phosphatidate phosphatase LPIN1 (Lpin1, Q91ZP3); 1-acyl-sn-glycerol-3-phosphate acyltransferase beta (Agpat2, Q8K3K7); Glycerol-3-phosphate dehydrogenase [NAD(+)], cytoplasmic (Gpd1, P13707)

## Metabolites
Anteisoheptadecanoyl-CoA; Coenzyme A; DG(22:0/13:0/0:0); Dihydroxyacetone phosphate; Docosanoyl-CoA; Glycerol 3-phosphate; Hydrogen Ion; LPA(22:0/0:0); NAD; NADH; PA(22:0/13:0); Phosphate; TG(22:0/13:0/a-17:0); Tridecanoyl-CoA; Water

## Description
A triglyceride (TG, triacylglycerol, TAG, or triacylglyceride) is an ester derived from glycerol and three fatty acids. Triglycerides are the main constituents of body fat in humans and other animals, as well as vegetable fat. They are also present in the blood to enable the bidirectional transference of adipose fat and blood glucose from the liver, and are a major component of human skin oils (Wikipedia). De novo biosynthesis of triglycerides is also known as the phosphatidic acid pathway, and it is mainly associated with the liver and adipose tissue. All membrane-localized enzymes are coloured dark green in the image. First, dihydroxyacetone phosphate (or glycerone phosphate) from glycolysis is used by the cytosolic enzyme glycerol-3-phosphate dehydrogenase [NAD(+)] to synthesize sn-glycerol 3-phosphate. Second, the mitochondrial outer membrane enzyme glycerol-3-phosphate acyltransferase esterifies an acyl-group to the sn-1 position of sn-glycerol 3-phosphate to form 1-acyl-sn-glycerol 3-phosphate (lysophosphatidic acid or LPA). The next three steps are localized to the endoplasmic reticulum membrane. The enzyme 1-acyl-sn-glycerol-3-phosphate acyltransferase converts LPA into phosphatidic acid (1,2-diacyl-sn-glycerol 3-phosphate) by esterifying an acyl-group to the sn-2 position of the glycerol backbone. Next, magnesium-dependent phosphatidate phosphatase catalyzes the conversion of phosphatidic acid into diacylglycerol. Last, the enzyme diacylglycerol O-acyltransferase synthesizes triacylglycerol from diacylglycerol and a fatty acyl-CoA.

## References
PMID 8944226

Pathway: De Novo Triacylglycerol Biosynthesis TG(22:0/13:0/a-17:0) (SMP0102467, PW103507)